Serotonin and melatonin biosynthesis in Homo sapiens
Subsystem of model_modified (SysBioChalmers/EnzymeConstrained_humanModels), a genome-scale metabolic model of Homo sapiens. It holds 7 reactions and 14 genes.

1. HMR_4537, EC 1.14.16.4
   O2 + tetrahydrobiopterin + tryptophan => 4alpha-hydroxytetrahydrobiopterin + 5-hydroxy-L-tryptophan  (cytosol)
   Genes: TPH1

2. HMR_4545, EC 4.1.1.28
   5-hydroxy-L-tryptophan + H+ => CO2 + serotonin  (cytosol)
   Genes: DDC
   Evidence: PMID 11513473

3. HMR_4558, EC 1.4.3.4
   H2O + O2 + serotonin => 5-hydroxyindoleacetaldehyde + H+ + H2O2 + NH3  (cytosol)
   Genes: MAOB or MAOA

4. HMR_4559, EC 1.2.1.3
   5-hydroxyindoleacetaldehyde + H2O + NAD+ => 5-hydroxyindoleacetate + 2 H+ + NADH  (cytosol)
   Genes: ALDH3A2 or ALDH2 or ALDH1B1 or ALDH9A1 or ALDH7A1
   Evidence: PMID 8155713, 8605195

5. HMR_4561, EC 1.1.1.1
   5-hydroxyindoleacetaldehyde + H+ + NADPH <=> 5-hydroxytryptophol + NADP+  (cytosol)
   Genes: ADH5
   Evidence: PMID 10336614

6. HMR_4563, EC 2.1.1.6
   5-hydroxytryptophol + SAM => 5-methoxytryptophol + H+ + SAH  (cytosol)
   Genes: COMT or LRRC51 or TOMT
   Evidence: PMID 7743212, 11821057

7. HMR_4548, EC 1.14.14.1
   6-hydroxymelatonin + H+ <=> hydroxide + melatonin  (cytosol)
   Genes: CYP1B1
   Evidence: PMID 12044950